A KEGG organism pathway
Organism: Thermotoga neapolitana (Prokaryotes > Bacteria > Thermotogota > Thermotoga)
Genes are placed on KEGG's reference pathway by orthology. The organism may not use every step.

Reaction sequence 1
1) D-Fructose 6-phosphate => D-Glucosamine 6-phosphate. L-Glutamine + D-Fructose 6-phosphate <=> L-Glutamate + D-Glucosamine 6-phosphate (R00768, EC 2.6.1.16). Catalysed by glutamine---fructose-6-phosphate transaminase (isomerizing): CTN_0540, CTN_1764.
2) D-Glucosamine 6-phosphate => alpha-D-Glucosamine 1-phosphate. alpha-D-Glucosamine 1-phosphate <=> D-Glucosamine 6-phosphate (R02060, EC 5.4.2.10). Catalysed by phosphoglucosamine mutase: CTN_0503.
3) alpha-D-Glucosamine 1-phosphate => N-Acetyl-alpha-D-glucosamine 1-phosphate. Acetyl-CoA + alpha-D-Glucosamine 1-phosphate <=> CoA + N-Acetyl-alpha-D-glucosamine 1-phosphate (R05332, EC 2.3.1.157). Catalysed by bifunctional UDP-N-acetylglucosamine pyrophosphorylase / glucosamine-1-phosphate N-acetyltransferase: CTN_0829.
4) N-Acetyl-alpha-D-glucosamine 1-phosphate => UDP-N-acetyl-alpha-D-glucosamine. UTP + N-Acetyl-alpha-D-glucosamine 1-phosphate <=> Diphosphate + UDP-N-acetyl-alpha-D-glucosamine (R00416, EC 2.7.7.23). Catalysed by bifunctional UDP-N-acetylglucosamine pyrophosphorylase / glucosamine-1-phosphate N-acetyltransferase: CTN_0829.
5) UDP-N-acetyl-alpha-D-glucosamine => UDP-N-acetyl-3-(1-carboxyvinyl)-D-glucosamine. Phosphoenolpyruvate + UDP-N-acetyl-alpha-D-glucosamine <=> UDP-N-acetyl-3-(1-carboxyvinyl)-D-glucosamine + Orthophosphate (R00660, EC 2.5.1.7). Catalysed by UDP-N-acetylglucosamine 1-carboxyvinyltransferase: CTN_0583.
6) UDP-N-acetyl-3-(1-carboxyvinyl)-D-glucosamine => UDP-N-acetylmuramate. UDP-N-acetylmuramate + NAD+ <=> UDP-N-acetyl-3-(1-carboxyvinyl)-D-glucosamine + NADH + H+ (R03191, EC 1.3.1.98). Catalysed by UDP-N-acetylmuramate dehydrogenase: CTN_0902. Alternatively: UDP-N-acetylmuramate + NADP+ <=> UDP-N-acetyl-3-(1-carboxyvinyl)-D-glucosamine + NADPH + H+ (R03192, EC 1.3.1.98). Catalysed by UDP-N-acetylmuramate dehydrogenase: CTN_0902.

Reaction sequence 2
1) D-Glucose 1-phosphate => dTDP-glucose. dTTP + D-Glucose 1-phosphate <=> Diphosphate + dTDP-glucose (R02328, EC 2.7.7.24). Catalysed by glucose-1-phosphate thymidylyltransferase: CTN_0031, CTN_1713.
2) dTDP-glucose => dTDP-4-oxo-6-deoxy-D-glucose. dTDP-glucose <=> dTDP-4-oxo-6-deoxy-D-glucose + H2O (R06513, EC 4.2.1.46). Catalysed by dTDP-glucose 4,6-dehydratase: CTN_0033.
3) dTDP-4-oxo-6-deoxy-D-glucose <=> dTDP-4-dehydro-beta-L-rhamnose (R06514, EC 5.1.3.13). Catalysed by dTDP-4-dehydrorhamnose 3,5-epimerase: CTN_0032.
4) dTDP-4-dehydro-beta-L-rhamnose => dTDP-L-rhamnose. dTDP-L-rhamnose + NADP+ <=> dTDP-4-dehydro-beta-L-rhamnose + NADPH + H+ (R02777, EC 1.1.1.133). Catalysed by dTDP-4-dehydrorhamnose reductase: CTN_0035.

Reaction sequence 3
1) D-Fructose 6-phosphate <=> D-Mannose 6-phosphate. D-Mannose 6-phosphate <=> D-Fructose 6-phosphate (R00772, EC 5.3.1.8). Catalysed by mannose-6-phosphate isomerase: CTN_1848.
2) D-Mannose 6-phosphate <=> D-Mannose 1-phosphate (R01818, EC 5.4.2.8). Catalysed by phosphomannomutase: CTN_1808.
3) D-Mannose 1-phosphate => GDP-mannose. GTP + D-Mannose 1-phosphate <=> Diphosphate + GDP-mannose (R00885, EC 2.7.7.13). Catalysed by mannose-1-phosphate guanylyltransferase: CTN_1533.

Reaction sequence 4
1) alpha-D-Galactose => alpha-D-Galactose 1-phosphate. ATP + alpha-D-Galactose <=> ADP + alpha-D-Galactose 1-phosphate (R01092, EC 2.7.1.6). Catalysed by galactokinase: CTN_1385.
2) alpha-D-Galactose 1-phosphate => UDP-alpha-D-galactose. UDP-glucose + alpha-D-Galactose 1-phosphate <=> D-Glucose 1-phosphate + UDP-alpha-D-galactose (R00955, EC 2.7.7.12). Catalysed by UDPglucose--hexose-1-phosphate uridylyltransferase: CTN_1384, CTN_1679.

Further reactions
  UDP-N-acetyl-alpha-D-glucosamine => UDP-N-acetyl-2-amino-2-deoxy-D-glucuronate. UDP-N-acetyl-alpha-D-glucosamine + 2 NAD+ + H2O <=> UDP-N-acetyl-2-amino-2-deoxy-D-glucuronate + 2 NADH + 2 H+ (R00421, EC 1.1.1.136). Catalysed by UDP-N-acetyl-D-glucosamine dehydrogenase: CTN_0081.
  UDP-N-acetyl-2-amino-2-deoxy-D-glucuronate => UDP-2-acetamido-2-deoxy-alpha-D-ribo-hex-3-uluronate. UDP-N-acetyl-2-amino-2-deoxy-D-glucuronate + NAD+ <=> UDP-2-acetamido-2-deoxy-alpha-D-ribo-hex-3-uluronate + NADH + H+ (R10140, EC 1.1.1.335). Catalysed by UDP-N-acetyl-2-amino-2-deoxyglucuronate dehydrogenase: CTN_0079.
  GDP-4-dehydro-6-deoxy-D-mannose => GDP-4-amino-4,6-dideoxy-alpha-D-mannose. GDP-4-amino-4,6-dideoxy-alpha-D-mannose + 2-Oxoglutarate <=> GDP-4-dehydro-6-deoxy-D-mannose + L-Glutamate (R10460, EC 2.6.1.102). Catalysed by perosamine synthetase: CTN_0093.
  alpha-D-Glucose => alpha-D-Glucose 6-phosphate. ATP + alpha-D-Glucose <=> ADP + alpha-D-Glucose 6-phosphate (R01786, EC 2.7.1.2). Catalysed by glucokinase: CTN_1024.
  UDP-N-acetyl-alpha-D-glucosamine <=> UDP-N-acetyl-D-mannosamine (R00420, EC 5.1.3.14). Catalysed by UDP-N-acetylglucosamine 2-epimerase (non-hydrolysing): CTN_1532.
  UDP-glucose <=> UDP-alpha-D-galactose (R00291, EC 5.1.3.2). Catalysed by UDP-glucose 4-epimerase: CTN_0162.
  D-Glucose 1-phosphate => ADP-glucose. ATP + D-Glucose 1-phosphate <=> Diphosphate + ADP-glucose (R00948, EC 2.7.7.27). Catalysed by glucose-1-phosphate adenylyltransferase: CTN_0446, CTN_0447.
  alpha-D-Glucose 6-phosphate <=> D-Fructose 6-phosphate (R13199, EC 5.3.1.9). Catalysed by glucose-6-phosphate isomerase: CTN_1206.
  D-Fructose => D-Fructose 6-phosphate. ATP + D-Fructose <=> ADP + D-Fructose 6-phosphate (R00760, EC 2.7.1.4). Catalysed by fructokinase: CTN_0387.

Name of this pathway: Biosynthesis of nucleotide sugars - Thermotoga neapolitana
KEGG pathway tna01250
Class: Pathway map

Modules complete in this genome
  UDP-Gal biosynthesis, Gal => UDP-Gal (M00554)
  dTDP-L-Rha biosynthesis, Glc-1P => dTDP-L-Rha (M00793)
  UDP-GlcNAc biosynthesis, prokaryotes, Fru-6P => UDP-GlcNAc (M00909)
  UDP-MurNAc biosynthesis, Fru-6P => UDP-MurNAc (M00995)
  GDP-Man biosynthesis, Fru-6P => GDP-Man (M01000)
